KBase model GCF_000006745.1: Pantothenate and CoA biosynthesis
Organism: Vibrio cholerae O1 biovar El Tor str. N16961
12 reactions and 10 genes.
The model file names no subsystems; reactions are grouped by the subsystem or pathway that their identifiers have in BiGG, VMH, KEGG or MetaCyc, so a group may be only a fragment of its pathway.

1. ATP:pantothenate 4'-phosphotransferase, EC 2.7.1.33
   ATP + PAN <-> ADP + H+ + 4-phosphopantothenate  (cytosol)
   Genes: VC0320
   KEGG R03018

2. (R)-4'-Phosphopantothenate:L-cysteine ligase, EC 6.3.2.5
   CTP + L-Cysteine + 4-phosphopantothenate -> PPi + CMP + 2 H+ + (R)-4'-Phosphopantothenoyl-L-cysteine  (cytosol)
   Genes: VC0215
   KEGG R04231

3. N-[(R)-4'-Phosphopantothenoyl]-L-cysteine carboxy-lyase, EC 4.1.1.36
   H+ + (R)-4'-Phosphopantothenoyl-L-cysteine -> CO2 + Phosphopantetheine  (cytosol)
   Genes: VC0215
   KEGG R03269

4. ATP:pantetheine-4'-phosphate adenylyltransferase, EC 2.7.7.3
   ATP + Phosphopantetheine <-> PPi + Dephospho-CoA  (cytosol)
   Genes: VC0222
   KEGG R03035

5. ATP:dephospho-CoA 3'-phosphotransferase, EC 2.7.1.24
   ATP + Dephospho-CoA -> ADP + CoA + H+  (cytosol)
   Genes: VC2427
   KEGG R00130

6. (R)-4'-Phosphopantothenate:L-cysteine ligase, EC 6.3.2.5, 6.3.2.51
   ATP + L-Cysteine + 4-phosphopantothenate -> PPi + AMP + 2 H+ + (R)-4'-Phosphopantothenoyl-L-cysteine  (cytosol)
   Genes: VC0215
   KEGG R04230

7. (R)-Pantoate:NADP+ 2-oxidoreductase, EC 1.1.1.169
   NADP + Pantoate <-> NADPH + H+ + 2-Dehydropantoate  (cytosol)
   Genes: VC0162 or VC2307
   KEGG R02472

8. 5,10-Methylenetetrahydrofolate:3-methyl-2-oxobutanoate hydroxymethyltransferase, EC 2.1.2.11
   H2O + 3-Methyl-2-oxobutanoate + 5-10-Methylenetetrahydrofolate <-> Tetrahydrofolate + 2-Dehydropantoate  (cytosol)
   Genes: VC0592
   KEGG R01226

9. 2,3-Dihydroxy-3-methylbutanoate:NADP+ oxidoreductase (isomerizing), EC 1.1.1.86
   NADPH + H+ + ALCTT <-> NADP + 2,3-Dihydroxy-isovalerate  (cytosol)
   Genes: VC0162
   KEGG R03051

10. 2,3-Dihydroxy-3-methylbutanoate hydro-lyase, EC 4.2.1.9
   2,3-Dihydroxy-isovalerate -> H2O + 3-Methyl-2-oxobutanoate  (cytosol)
   Genes: VC0028
   KEGG R01209

11. [Acyl-carrier-protein] 4'-pantetheine-phosphohydrolase, EC 3.1.4.14
   H2O + ACP -> 2 H+ + Phosphopantetheine + apo-ACP  (cytosol)
   Genes: VCA0769
   KEGG R01623

12. CoA:apo-[acyl-carrier-protein] pantetheinephosphotransferase, EC 2.7.8.-, 2.7.8.7
   CoA + apo-ACP <-> Adenosine 3-5-bisphosphate + ACP  (cytosol)
   Genes: VC2457
   KEGG R01625

Genes: VC0215, VC0028, VC2427, VC0222, VCA0769, VC2457, VC0320, VC0162, VC2307, VC0592